Arginine and proline metabolism in Clostridium perfringens (strain ATCC 13124 / NCTC 8237 / Type A)
Subsystem of Path2Models BMID000000140515, a genome-scale metabolic model of Clostridium perfringens (strain ATCC 13124 / NCTC 8237 / Type A). It holds 35 reactions and 43 genes.
The model assigns no subsystems; reactions are grouped by the KEGG pathway of their KEGG reaction, so a group may be only a fragment of its pathway. Arrows are two-way because the pipeline did not curate directions.

1. L-Glutamate:ammonia ligase (ADP-forming), EC 6.3.1.2
   H(+) + L-glutamine zwitterion + ADP + phosphate <=> NH4(+) + ATP + L-glutamate  (intracellular)
   Genes: CPF_2894 or CPF_0571 or CPF_2251 or MetaCyc_GHAW_2914_MONOMER

2. L-Glutamate:NADP+ oxidoreductase (deaminating), EC 1.4.1.13, 1.4.1.2, 1.4.1.3, 1.4.1.4
   H2O + NADP(+) + L-glutamate <=> H(+) + NH4(+) + 2-oxoglutarate + NADPH  (intracellular)
   Genes: CPF_1770 or CPF_1463 or CPF_1924 or CPF_2776 or MetaCyc_GHAW_1480_MONOMER or MetaCyc_GHAW_1786_MONOMER

3. L-erythro-4-hydroxyglutamate:2-oxoglutarate aminotransferase, EC 2.6.1.1, 2.6.1.23
   2-oxoglutarate + 4-hydroxy-L-glutamate(1-) <=> L-glutamate + D-4-hydroxy-2-oxoglutarate  (intracellular)
   Genes: CPF_1924

4. D-4-Hydroxy-2-oxoglutarate glyoxylate-lyase, EC 4.1.1.3, 4.1.2.14, 4.1.3.16
   pyruvate + glyoxylate <=> D-4-hydroxy-2-oxoglutarate  (intracellular)
   Genes: CPF_0397

5. D-Aspartate:2-oxoglutarate aminotransferase, EC 2.6.1.21
   4-hydroxy-L-glutamate(1-) + oxaloacetate <=> D-4-hydroxy-2-oxoglutarate + D-aspartate(1-)  (intracellular)
   Genes: CPF_1924

6. L-Glutamine amidohydrolase, EC 1.4.1.13, 1.4.7.1, 3.5.1.2, 3.5.1.38, 4.3.3.6, 6.3.5.4, 6.3.5.5
   H2O + L-glutamine zwitterion <=> NH4(+) + L-glutamate  (intracellular)
   Genes: CPF_0571 or CPF_2251 or CPF_2894 or MetaCyc_GHAW_586_MONOMER or MetaCyc_GHAW_1480_MONOMER or MetaCyc_GHAW_2265_MONOMER or MetaCyc_GHAW_2917_MONOMER or MetaCyc_GHAW_2918_MONOMER

7. ATP:L-glutamate 5-phosphotransferase, EC 2.7.2.11
   ATP + L-glutamate <=> L-gamma-glutamyl phosphate(2-) + ADP  (intracellular)
   Genes: CPF_2904 or MetaCyc_GHAW_2924_MONOMER

8. L-glutamate-5-semialdehyde:NADP+ 5-oxidoreductase (phosphorylating), EC 1.2.1.41
   H(+) + L-gamma-glutamyl phosphate(2-) + NADPH <=> L-glutamic 5-semialdehyde zwitterion + NADP(+) + phosphate  (intracellular)
   Genes: CPF_2903 or MetaCyc_GHAW_2923_MONOMER

9. R03314
   H(+) + H2O + (S)-1-pyrroline-5-carboxylate <=> L-glutamic 5-semialdehyde zwitterion  (intracellular)

10. L-Proline:NADP+ 5-oxidoreductase, EC 1.5.1.2
   2 H(+) + (S)-1-pyrroline-5-carboxylate + NADPH <=> L-proline + NADP(+)  (intracellular)
   Genes: CPF_2969 or MetaCyc_GHAW_2989_MONOMER

11. trans-4-Hydroxy-L-proline:NADP+ 5-oxidoreductase, EC 1.5.1.12, 1.5.1.2
   H(+) + H(+) + NADPH + 1-pyrroline-3-hydroxy-5-carboxylate <=> NADP(+) + trans-4-hydroxy-L-proline zwitterion  (intracellular)
   Genes: CPF_2969

12. trans-4-Hydroxy-L-proline:NAD+ 5-oxidoreductase, EC 1.5.1.12, 1.5.1.2
   H(+) + H(+) + NADH(2-) + 1-pyrroline-3-hydroxy-5-carboxylate <=> NAD(+) + trans-4-hydroxy-L-proline zwitterion  (intracellular)
   Genes: CPF_2969

13. trans-4-Hydroxy-L-proline:(acceptor) oxidoreductase, EC 1.5.-.-, 1.5.1.12, 1.5.99.8
   H(+) + FADH2 + 1-pyrroline-3-hydroxy-5-carboxylate <=> trans-4-hydroxy-L-proline zwitterion + FAD  (intracellular)
   Genes: CPF_2969

14. L-Proline:NAD+ 5-oxidoreductase, EC 1.5.1.2, 1.5.99.8
   H(+) + H(+) + NADH(2-) + (S)-1-pyrroline-5-carboxylate <=> L-proline + NAD(+)  (intracellular)
   Genes: CPF_2969

15. 4-aminobutanal:NAD+ 1-oxidoreductase, EC 1.2.1.-, 1.2.1.19, 1.2.1.3
   H2O + 4-ammoniobutanal + NAD(+) <=> 2 H(+) + NADH(2-) + 4-aminobutanoate  (intracellular)
   Genes: CPF_2610

16. 4-Aminobutyraldehyde:NAD+ oxidoreductase, EC 1.2.1.3
   H2O + 4-ammoniobutanal + NADP(+) <=> 2 H(+) + 4-aminobutanoate + NADPH  (intracellular)
   Genes: CPF_2610

17. N4-Acetylaminobutanal:NAD+ oxidoreductase, EC 1.2.1.3
   2 H(+) + NADH(2-) + 4-acetamidobutanoate <=> 4-acetamidobutanal + H2O + NAD(+)  (intracellular)
   Genes: CPF_2610 or MetaCyc_GHAW_2627_MONOMER

18. L-glutamate:NAD+ oxidoreductase (deaminating), EC 1.4.1.2, 1.4.1.3, 1.4.1.4
   H2O + NAD(+) + L-glutamate <=> H(+) + NADH(2-) + NH4(+) + 2-oxoglutarate  (intracellular)
   Genes: CPF_1770 or CPF_1463 or CPF_1924 or CPF_2776

19. N-succinyl-L-glutamate 5-semialdehyde:NAD+ oxidoreductase, EC 1.2.1.71
   2 H(+) + NADH(2-) + N-(3-carboxylatopropanoyl)-L-glutamate(3-) <=> N-succinyl-L-glutamic 5-semialdehyde(2-) + H2O + NAD(+)  (intracellular)
   Genes: MetaCyc_GHAW_2627_MONOMER

20. ATP:carbamate phosphotransferase, EC 2.7.2.2
   2 H(+) + carbamoyl phosphate(2-) + ADP <=> CO(2) + NH4(+) + ATP  (intracellular)
   Genes: CPF_0164 or MetaCyc_GHAW_173_MONOMER

21. S-adenosyl-L-methionine carboxy-lyase [(5-deoxy-5-adenosyl)(3-aminopropyl)methylsulfonium-forming], EC 4.1.1.50
   H(+) + S-adenosyl-L-methionine <=> CO(2) + S-adenosylmethioninaminium  (intracellular)
   Genes: CPF_0527 or MetaCyc_GHAW_542_MONOMER

22. S-adenosylmethioninamine:putrescine 3-aminopropyltransferase, EC 2.5.1.16
   H(+) + spermidine(3+) + 5'-S-methyl-5'-thioadenosine <=> putrescine + S-adenosylmethioninaminium  (intracellular)
   Genes: CPF_0529 or MetaCyc_GHAW_544_MONOMER

23. S-adenosylmethioninamine:spermidine 3-aminopropyltransferase, EC 2.5.1.16, 2.5.1.22
   H(+) + 5'-S-methyl-5'-thioadenosine + spermine(4+) <=> spermidine(3+) + S-adenosylmethioninaminium  (intracellular)
   Genes: CPF_0529

24. Agmatine amidinohydrolase, EC 3.5.3.11
   H2O + agmatinium(2+) <=> urea + putrescine  (intracellular)
   Genes: CPF_0530 or MetaCyc_GHAW_545_MONOMER

25. Creatine amidinohydrolase, EC 3.5.3.3
   H2O + creatine zwitterion <=> urea + sarcosine  (intracellular)

26. Carbon-dioxide:ammonia ligase (ADP-forming,carbamate-phosphorylating), EC 6.3.4.16
   3 H(+) + carbamoyl phosphate(2-) + 2 ADP + phosphate <=> CO(2) + NH4(+) + H2O + 2 ATP  (intracellular)
   Genes: CPF_0164

27. L-arginine carboxy-lyase (agmatine-forming), EC 4.1.1.19
   H(+) + L-argininium(1+) <=> CO(2) + agmatinium(2+)  (intracellular)
   Genes: MetaCyc_GHAW_543_MONOMER

28. L-Arginine iminohydrolase, EC 3.5.3.15, 3.5.3.6
   H2O + L-argininium(1+) <=> NH4(+) + L-citrulline zwitterion  (intracellular)
   Genes: CPF_0161 or MetaCyc_GHAW_170_MONOMER

29. L-Citrulline:L-aspartate ligase (AMP-forming), EC 6.3.4.5
   H(+) + diphosphate(3-) + AMP + (N(omega)-L-arginino)succinate(1-) <=> L-citrulline zwitterion + ATP + L-aspartate(1-)  (intracellular)
   Genes: CPF_0683 or MetaCyc_GHAW_701_MONOMER

30. Carbamoyl-phosphate:L-ornithine carbamoyltransferase, EC 2.1.3.3
   H(+) + L-citrulline zwitterion + phosphate <=> L-ornithinium(1+) + carbamoyl phosphate(2-)  (intracellular)
   Genes: CPF_0162 or MetaCyc_GHAW_171_MONOMER

31. L-Arginine,NADPH:oxygen oxidoreductase (nitric-oxide-forming), EC 1.14.13.165, 1.14.13.39
   4 H2O + 2 L-citrulline zwitterion + 2 nitric oxide + 3 NADP(+) <=> H(+) + 4 dioxygen + 3 NADPH + 2 L-argininium(1+)  (intracellular)
   Genes: CPF_0161

32. 2-(Nomega-L-arginino)succinate arginine-lyase (fumarate-forming), EC 4.3.2.1
   L-argininium(1+) + fumarate(2-) <=> (N(omega)-L-arginino)succinate(1-)  (intracellular)
   Genes: CPF_0682 or MetaCyc_GHAW_700_MONOMER

33. Creatinine iminohydrolase, EC 3.5.4.1, 3.5.4.21
   H(+) + creatinine + H2O <=> NH4(+) + N-methylhydantoin  (intracellular)
   Genes: CPF_0750

34. L-proline:(acceptor) oxidoreductase, EC 1.5.99.8
   H(+) + AH2 + (S)-1-pyrroline-5-carboxylate <=> L-proline + an oxidized electron acceptor  (intracellular)
   Genes: CPF_2969

35. Creatinine amidohydrolase, EC 3.5.2.10
   creatinine + H2O <=> creatine zwitterion  (intracellular)
   Genes: CPF_0751 or MetaCyc_GHAW_769_MONOMER

Genes: CPF_0164, MetaCyc_GHAW_173_MONOMER, CPF_0683, MetaCyc_GHAW_701_MONOMER, CPF_0682, MetaCyc_GHAW_700_MONOMER, CPF_1770, CPF_1463, CPF_1924, CPF_2776, MetaCyc_GHAW_1480_MONOMER, MetaCyc_GHAW_1786_MONOMER, CPF_2894, CPF_0571, CPF_2251, MetaCyc_GHAW_2914_MONOMER, MetaCyc_GHAW_586_MONOMER, MetaCyc_GHAW_2265_MONOMER, MetaCyc_GHAW_2917_MONOMER, MetaCyc_GHAW_2918_MONOMER, CPF_0529, MetaCyc_GHAW_544_MONOMER, CPF_0527, MetaCyc_GHAW_542_MONOMER, CPF_0162, MetaCyc_GHAW_171_MONOMER, CPF_2969, MetaCyc_GHAW_2989_MONOMER, CPF_0397, CPF_0530, MetaCyc_GHAW_545_MONOMER, CPF_2904, MetaCyc_GHAW_2924_MONOMER, CPF_2903, MetaCyc_GHAW_2923_MONOMER, CPF_2610, MetaCyc_GHAW_2627_MONOMER, CPF_0161, MetaCyc_GHAW_170_MONOMER, CPF_0751, MetaCyc_GHAW_769_MONOMER, CPF_0750, MetaCyc_GHAW_543_MONOMER